Porphyrin metabolism - Aggregatibacter actinomycetemcomitans D7S-1
KEGG pathway aan00860
Organism: Aggregatibacter actinomycetemcomitans D7S-1 (Prokaryotes > Bacteria > other Gammaproteobacteria > Aggregatibacter)
Derived from the reference map by orthology, which does not show that the pathway is active here.
Class: Metabolism > Metabolism of cofactors and vitamins

Heme biosynthesis, plants and bacteria, glutamate => heme (module M00121, complete in this genome):
Step 1: L-Glutamate => L-Glutamyl-tRNA(Glu). tRNA(Glu) + L-Glutamate + ATP <=> L-Glutamyl-tRNA(Glu) + Diphosphate + AMP (R05578, EC 6.1.1.17). Catalysed by glutamyl-tRNA synthetase: D7S_02845.
Step 2: L-Glutamyl-tRNA(Glu) => (S)-4-Amino-5-oxopentanoate. L-Glutamyl-tRNA(Glu) + NADPH + H+ <=> (S)-4-Amino-5-oxopentanoate + tRNA(Glu) + NADP+ (R04109, EC 1.2.1.70). Catalysed by glutamyl-tRNA reductase: hemA (D7S_00429).
Step 3: (S)-4-Amino-5-oxopentanoate => 5-Aminolevulinate. 5-Aminolevulinate <=> (S)-4-Amino-5-oxopentanoate (R02272, EC 5.4.3.8). Catalysed by glutamate-1-semialdehyde 2,1-aminomutase: D7S_00372.
Step 4: 5-Aminolevulinate => Porphobilinogen. 2 5-Aminolevulinate <=> Porphobilinogen + 2 H2O (R00036, EC 4.2.1.24). Catalysed by porphobilinogen synthase: D7S_00794.
Step 5: Porphobilinogen => Hydroxymethylbilane. 4 Porphobilinogen + H2O <=> Hydroxymethylbilane + 4 Ammonia (R00084, EC 2.5.1.61). Catalysed by hydroxymethylbilane synthase: D7S_00977.
Step 6: Hydroxymethylbilane => Uroporphyrinogen III. Hydroxymethylbilane <=> Uroporphyrinogen III + H2O (R03165, EC 4.2.1.75). Catalysed by uroporphyrinogen-III synthase: D7S_00976.
Step 7: Uroporphyrinogen III => Coproporphyrinogen III. Uroporphyrinogen III <=> Coproporphyrinogen III + 4 CO2 (R03197, EC 4.1.1.37). Catalysed by uroporphyrinogen decarboxylase: hemE (D7S_00987).
Step 8: Coproporphyrinogen III => Protoporphyrinogen IX. Coproporphyrinogen III + 2 S-Adenosyl-L-methionine <=> Protoporphyrinogen IX + 2 CO2 + 2 L-Methionine + 2 5'-Deoxyadenosine (R06895, EC 1.3.98.3). Catalysed by oxygen-independent coproporphyrinogen III oxidase: D7S_01658.
Step 9: Protoporphyrinogen IX => Protoporphyrin. Protoporphyrinogen IX + 3 Quinone <=> Protoporphyrin + 3 Hydroquinone (R09489, EC 1.3.5.3). Catalysed by menaquinone-dependent protoporphyrinogen oxidase: D7S_00764.
Step 10: Protoporphyrin => Heme. Protoporphyrin + Fe2+ <=> Heme + 2 H+ (R00310, EC 4.98.1.1). Catalysed by protoporphyrin/coproporphyrin ferrochelatase: hemH (D7S_00397).

Further reactions:
- Uroporphyrinogen III => Precorrin 2. 2 S-Adenosyl-L-methionine + Uroporphyrinogen III <=> 2 S-Adenosyl-L-homocysteine + Precorrin 2 (R03194, EC 2.1.1.107). Catalysed by uroporphyrin-III C-methyltransferase: D7S_00975.
- Coproporphyrin III => Fe-coproporphyrin III. Fe-coproporphyrin III + 2 H+ <=> Coproporphyrin III + Fe2+ (R11329, EC 4.99.1.9). Catalysed by protoporphyrin/coproporphyrin ferrochelatase: hemH.
- Uroporphyrinogen I => Coproporphyrinogen I. Uroporphyrinogen I <=> Coproporphyrinogen I + 4 CO2 (R04972, EC 4.1.1.37). Catalysed by uroporphyrinogen decarboxylase: hemE.

Modules complete in this genome:
- Heme biosynthesis, plants and bacteria, glutamate => heme (M00121)
